De Novo Triacylglycerol Biosynthesis TG(16:0/20:2(11Z,14Z)/18:1(9Z)) (SMP0032762, PW033662)

Organism: Homo sapiens
Category: Metabolic

Summary
A triglyceride (TG, triacylglycerol, TAG, or triacylglyceride) is an ester derived from glycerol and three fatty acids. Triglycerides are the main constituents of body fat in humans and other animals, as well as vegetable fat. They are also present in the blood to enable the bidirectional transference of adipose fat and blood glucose from the liver, and are a major component of human skin oils. (Wikipedia) De novo biosynthesis of triglycerides is also known as the phosphatidic acid pathway, and it is mainly associated with the liver and adipose tissue. All membrane-localized enzymes are coloured dark green in the image. First, dihydroxyacetone phosphate (or glycerone phosphate) from glycolysis is used by the cytosolic enzyme glycerol-3-phosphate dehydrogenase [NAD(+)] to synthesize sn-glycerol 3-phosphate. Second, the mitochondrial outer membrane enzyme glycerol-3-phosphate acyltransferase esterifies an acyl-group to the sn-1 position of sn-glycerol 3-phosphate to form 1-acyl-sn-glycerol 3-phosphate (lysophosphatidic acid or LPA). The next three steps are localized to the endoplasmic reticulum membrane. The enzyme 1-acyl-sn-glycerol-3-phosphate acyltransferase converts LPA into phosphatidic acid (1,2-diacyl-sn-glycerol 3-phosphate) by esterifying an acyl-group to the sn-2 position of the glycerol backbone. Next, magnesium-dependent phosphatidate phosphatase catalyzes the conversion of phosphatidic acid into diacylglycerol. Last, the enzyme diacylglycerol O-acyltransferase synthesizes triacylglycerol from diacylglycerol and a fatty acyl-CoA.

Steps
1. NADH + Dihydroxyacetone phosphate + Hydrogen Ion => NAD + Glycerol 3-phosphate; catalysed by Glycerol-3-phosphate dehydrogenase [NAD(+)], cytoplasmic (GPD1)
2. Palmityl-CoA + Glycerol 3-phosphate => Coenzyme A + LPA(16:0/0:0); catalysed by Glycerol-3-phosphate acyltransferase 1, mitochondrial (GPAM)
3. LPA(16:0/0:0) + Eicosadienoyl-CoA => Coenzyme A + PA(16:0/20:2(11Z,14Z)); catalysed by 1-acyl-sn-glycerol-3-phosphate acyltransferase alpha (AGPAT1)
4. Water + PA(16:0/20:2(11Z,14Z)) => DG(16:0/20:2(11Z,14Z)/0:0) + Phosphate; catalysed by Phosphatidate phosphatase LPIN1 (LPIN1)
5. Oleoyl-CoA + DG(16:0/20:2(11Z,14Z)/0:0) => Coenzyme A + TG(16:0/20:2(11Z,14Z)/18:1(9Z)); catalysed by Diacylglycerol O-acyltransferase 1 (DGAT1)

Linked pathways
Glycolysis via Dihydroxyacetone phosphate

Proteins
1-acyl-sn-glycerol-3-phosphate acyltransferase alpha (AGPAT1, Q99943); Diacylglycerol O-acyltransferase 1 (DGAT1, O75907); Glycerol-3-phosphate acyltransferase 1, mitochondrial (GPAM, Q9HCL2); Glycerol-3-phosphate dehydrogenase [NAD(+)], cytoplasmic (GPD1, P21695); Phosphatidate phosphatase LPIN1 (LPIN1, Q14693)

Metabolites
Coenzyme A; DG(16:0/20:2(11Z,14Z)/0:0); Dihydroxyacetone phosphate; Eicosadienoyl-CoA; Glycerol 3-phosphate; Hydrogen Ion; LPA(16:0/0:0); NAD; NADH; Oleoyl-CoA; PA(16:0/20:2(11Z,14Z)); Palmityl-CoA; Phosphate; TG(16:0/20:2(11Z,14Z)/18:1(9Z)); Water

References
PMID 18238778, PMID 21873652, PMID 16214399, PMID 8944226, PMID 24549054, PMID 7772607, PMID 14702039, PMID 17974005